One subsystem of Bacteroides_intestinalis (ChildrenGutMicrobialGEMs), a genome-scale metabolic model of Bacteroides intestinalis: 17 reactions.

reaction | equation | compartment | EC | gene rule | PMID
Phosphoenolpyruvate:D-erythrose-4-phosphate | H2O + Phosphoenolpyruvate + D-Erythrose4-phosphate => H+ + DAHP + Phosphate | cyrosol | 2.5.1.54 | - | -
2-Dehydro-3-deoxy-D-arabino-heptonate 7-phosphate phosphate-lyase | DAHP => H+ + 5-Dehydroquinate + Phosphate | cyrosol | 4.2.3.4 | - | -
3-Dehydroquinate hydro-lyase | 5-Dehydroquinate => H2O + 3-Dehydroshikimate | cyrosol | 4.2.1.10 | - | -
Shikimate:NADP+ 5-oxidoreductase | NADP + Shikimate <=> H+ + NADPH + 3-Dehydroshikimate | cyrosol | 1.1.1.25 | - | -
L-Aspartate:2-oxoglutarate aminotransferase | Oxaloacetate + Pretyrosine <=> L-Aspartate + Prephenate | cyrosol | 2.6.1.57 | - | -
Prephenate hydro-lyase (decarboxylating) | H+ + Prephenate => CO2 + H2O + Phenylpyruvate | cyrosol | 4.2.1.51 | - | -
Prephenate:NADP+ oxidoreductase(decarboxylating) | NADP + Prephenate => CO2 + NADPH + p-hydroxyphenylpyruvate | cyrosol | 1.3.1.13 | - | -
Prephenate:NAD+ oxidoreductase(decarboxylating) | NAD + Prephenate => CO2 + NADH + p-hydroxyphenylpyruvate | cyrosol | 1.3.1.12 | - | -
5-O-(1-Carboxyvinyl)-3-phosphoshikimate phosphate-lyase | 5-O--1-Carboxyvinyl-3-phosphoshikimate => H+ + Phosphate + Chorismate | cyrosol | 4.2.3.5 | - | -
Chorismate pyruvate-lyase (amino-accepting) | NH3 + Chorismate <=> H+ + H2O + Pyruvate + Anthranilate | cyrosol | 4.1.3.27 | - | -
N-(5-Phospho-D-ribosyl)anthranilate:pyrophosphate | PPi + N-5-phosphoribosyl-anthranilate <=> PRPP + Anthranilate | cyrosol | 2.4.2.18 | - | -
Chorismate pyruvate-lyase (amino-accepting) | L-Glutamine + Chorismate => H+ + L-Glutamate + Pyruvate + Anthranilate | cyrosol | 4.1.3.27 | - | -
ATP:shikimate 3-phosphotransferase | ATP + Shikimate <=> ADP + 3-phosphoshikimate | cyrosol | 2.7.1.71 | - | -
N-(5-Phospho-beta-D-ribosyl)anthranilate ketol-isomerase | N-5-phosphoribosyl-anthranilate <=> 1-(2-carboxyphenylamino)-1-deoxyribulose 5-phosphate | cyrosol | 5.3.1.24 | - | -
1-(2-Carboxyphenylamino)-1-deoxy-D-ribulose-5-phosphate | H+ + 1-(2-carboxyphenylamino)-1-deoxyribulose 5-phosphate <=> CO2 + H2O + Indoleglycerol phosphate | cyrosol | 4.1.1.48 | - | -
(1S,2R)-1-C-(indol-3-yl)glycerol 3-phosphate | Indoleglycerol phosphate <=> Glyceraldehyde3-phosphate + indol | cyrosol | 4.1.2.8 | - | -
L-Serine hydro-lyase (adding indoleglycerol-phosphate) | L-Serine + indol => H2O + L-Tryptophan | cyrosol | 4.2.1.122 | - | -

Subsystem: Phenylalanine, tyrosine and tryptophan biosynthesis